One subsystem of Path2Models BMID000000141324, a genome-scale metabolic model of Salmonella paratyphi A (strain AKU_12601): 22 reactions and 41 genes.
The model assigns no subsystems; reactions are grouped by the KEGG pathway of their KEGG reaction, so a group may be only a fragment of its pathway. Arrows are two-way because the pipeline did not curate directions.

1. Butanoyl-CoA:oxygen 2-oxidoreductase, EC 1.3.3.6, 1.3.8.1, 1.3.8.7, 1.3.99.-, 1.3.99.2, 1.3.99.3
   H(+) + crotonoyl-CoA(4-) + FADH2 <-> H(+) + butanoyl-CoA + FAD  (intracellular)
   Genes: SSPA2284

2. butanal:NAD+ oxidoreductase (CoA-acylating), EC 1.2.1.10, 1.2.1.57
   H(+) + NADH(2-) + butanoyl-CoA <-> butanal + CoA + NAD(+)  (intracellular)
   Genes: SSPA1048

3. R03544, EC 1.1.1.-
   H(+) + NADH(2-) + butanal <-> butan-1-ol + NAD(+)  (intracellular)

4. R03545, EC 1.1.1.-
   H(+) + butanal + NADPH <-> butan-1-ol + NADP(+)  (intracellular)

5. Succinate-semialdehyde:NADP+ oxidoreductase, EC 1.2.1.16, 1.2.1.79
   2 H(+) + succinate(2-) + NADPH <-> 4-oxobutanoate + H2O + NADP(+)  (intracellular)
   Genes: SSPA2469 or SSPA4030 or MetaCyc_GH9O_1777_MONOMER or MetaCyc_GH9O_3459_MONOMER

6. (S)-3-Hydroxybutanoyl-CoA:NADP+ oxidoreductase, EC 1.1.1.157, 1.1.1.35
   H(+) + acetoacetyl-CoA(4-) + NADPH <-> (S)-3-hydroxybutanoyl-CoA(4-) + NADP(+)  (intracellular)
   Genes: SSPA0440 or SSPA3560

7. (S)-3-Hydroxybutanoyl-CoA:NAD+ oxidoreductase, EC 1.1.1.157, 1.1.1.211, 1.1.1.35
   H(+) + NADH(2-) + acetoacetyl-CoA(4-) <-> (S)-3-hydroxybutanoyl-CoA(4-) + NAD(+)  (intracellular)
   Genes: SSPA0440 or SSPA3560

8. (S)-3-Hydroxybutanoyl-CoA hydro-lyase, EC 4.2.1.-, 4.2.1.116, 4.2.1.17, 4.2.1.55
   H2O + crotonoyl-CoA(4-) <-> (S)-3-hydroxybutanoyl-CoA(4-)  (intracellular)
   Genes: SSPA0440 or SSPA3560

9. (S)-3-Hydroxybutanoyl-CoA 3-epimerase, EC 5.1.2.3
   (R)-3-hydroxybutanoyl-CoA(4-) <-> (S)-3-hydroxybutanoyl-CoA(4-)  (intracellular)
   Genes: SSPA0440 or SSPA3560

10. Succinate-semialdehyde:NAD+ oxidoreductase, EC 1.2.1.16, 1.2.1.24
   2 H(+) + NADH(2-) + succinate(2-) <-> 4-oxobutanoate + H2O + NAD(+)  (intracellular)
   Genes: SSPA2469 or SSPA4030

11. Butanoyl-CoA:(acceptor) 2,3-oxidoreductase, EC 1.3.1.44, 1.3.8.1, 1.3.99.2
   H(+) + NADH(2-) + crotonoyl-CoA(4-) <-> butanoyl-CoA + NAD(+)  (intracellular)
   Genes: SSPA2284

12. Butanoyl-CoA:acetate CoA-transferase, EC 2.8.3.8
   acetyl-CoA(4-) + butyrate <-> butanoyl-CoA + acetate  (intracellular)
   Genes: MetaCyc_GH9O_3878_MONOMER

13. butanal:NADP+ oxidoreductase (CoA-acylating), EC 1.2.1.10, 1.2.1.57
   H(+) + butanoyl-CoA + NADPH <-> butanal + CoA + NADP(+)  (intracellular)
   Genes: MetaCyc_GH9O_1491_MONOMER

14. 4-aminobutanoate:2-oxoglutarate aminotransferase, EC 2.6.1.19
   4-oxobutanoate + L-glutamate <-> 4-aminobutanoate + 2-oxoglutarate  (intracellular)
   Genes: SSPA2470 or MetaCyc_GH9O_3460_MONOMER

15. 4-aminobutyrate transaminase (pyruvate dependent), EC 2.6.1.-, 2.6.1.96
   4-oxobutanoate + L-alanine zwitterion <-> 4-aminobutanoate + pyruvate  (intracellular)
   Genes: SSPA2470

16. pyruvate:pyruvate acetaldehydetransferase (decarboxylating), EC 2.2.1.6, 4.1.3.18
   H(+) + 2 pyruvate <-> CO(2) + 2-acetyllactate  (intracellular)
   Genes: SSPA0114 or SSPA0115 or SSPA3403 or SSPA3404 or SSPA3485 or SSPA3486 or MetaCyc_GH9O_146_MONOMER or MetaCyc_GH9O_147_MONOMER or MetaCyc_GH9O_4707_MONOMER or MetaCyc_GH9O_4708_MONOMER or MetaCyc_GH9O_4836_MONOMER or MetaCyc_GH9O_4837_MONOMER

17. pyruvate:ferredoxin 2-oxidoreductase (CoA-acetylating), EC 1.2.7.-, 1.2.7.1
   H(+) + CO(2) + reduced ferredoxin + acetyl-CoA(4-) <-> CoA + oxidized ferredoxin + pyruvate  (intracellular)
   Genes: SSPA0152 or SSPA0153 or SSPA0154 or SSPA1697 or SSPA1782 or SSPA2904 or SSPA1145

18. Acetyl-CoA:formate C-acetyltransferase, EC 1.97.1.4, 2.3.1.54
   CoA + pyruvate <-> acetyl-CoA(4-) + formate  (intracellular)
   Genes: SSPA1697 or SSPA1782 or SSPA2904 or SSPA0152 or SSPA0153 or SSPA0154 or MetaCyc_GH9O_5087_MONOMER

19. Acetyl-CoA:acetyl-CoA C-acetyltransferase, EC 2.3.1.16, 2.3.1.9
   CoA + acetoacetyl-CoA(4-) <-> 2 acetyl-CoA(4-)  (intracellular)
   Genes: SSPA2689

20. Succinate:ubiquinone oxidoreductase, EC 1.3.5.1
   succinate(2-) + Ubiquinone <-> Ubiquinol + fumarate(2-)  (intracellular)
   Genes: SSPA1870 or SSPA1871 or SSPA1872 or SSPA1873 or SSPA3861 or SSPA3862 or SSPA3863 or SSPA3864

21. Maleate cis-trans-isomerase, EC 5.2.1.1
   fumarate(2-) <-> maleate(2-)  (intracellular)

22. (3R)-3-Hydroxybutanoyl-CoA hydro-lyase, EC 1.1.1.36, 4.2.1.55
   H2O + crotonoyl-CoA(4-) <-> (R)-3-hydroxybutanoyl-CoA(4-)  (intracellular)

Subsystem: Butanoate metabolism